Leukotriene metabolism in an organism that the file does not name (part 3 of 9)
Subsystem of ecMouseGEM_batch (ecModels, model), a genome-scale metabolic model of an organism that the file does not name. It holds 1833 reactions and 190 genes.

reaction | equation | compartment | EC | gene rule | PMID
(No2) | 6.1728e-07 prot_Q9QYR9 [cytosol] + pmet_MA-R01261 [mitochondria] => CoA [mitochondria] + H+ [mitochondria] + omega-carboxy-trinor-LTB4 [mitochondria] | several | - | Acot2 | -
(No3) | 6.1728e-07 prot_Q9QYR7 [cytosol] + pmet_MA-R01261 [mitochondria] => CoA [mitochondria] + H+ [mitochondria] + omega-carboxy-trinor-LTB4 [mitochondria] | several | - | Acot3 | -
(No4) | 6.1728e-07 prot_Q8BWN8 [cytosol] + pmet_MA-R01261 [mitochondria] => CoA [mitochondria] + H+ [mitochondria] + omega-carboxy-trinor-LTB4 [mitochondria] | several | - | Acot4 | -
(No5) | 6.1728e-07 prot_Q32Q92 [cytosol] + pmet_MA-R01261 [mitochondria] => CoA [mitochondria] + H+ [mitochondria] + omega-carboxy-trinor-LTB4 [mitochondria] | several | - | Acot6 | -
(No6) | 6.1728e-07 prot_Q91V12 [cytosol] + pmet_MA-R01261 [mitochondria] => CoA [mitochondria] + H+ [mitochondria] + omega-carboxy-trinor-LTB4 [mitochondria] | several | - | Acot7 | -
(No7) | 6.1728e-07 prot_Q91X34 [cytosol] + pmet_MA-R01261 [mitochondria] => CoA [mitochondria] + H+ [mitochondria] + omega-carboxy-trinor-LTB4 [mitochondria] | several | - | Baat | -
(No2) | 8.0051e-05 prot_Q9EPL9 [cytosol] + pmet_MA-R01253 [mitochondria] => (18E)-20-oxo-20-CoA-LTB4 [mitochondria] + H2O2 [mitochondria] | several | - | Acox3 | -
(reversible) (arm) | 20-CoA-20-oxo-LTB4 + AMP + PPi => pmet_MA-R01249_REV | mitochondria | - | Acsbg1 or Acsbg2 or Acsl1 or Acsl3 or Acsl4 or Acsl5 or Acsl6 or Meikin or Slc27a2 | -
(reversible) (No1) | 4.6296e-05 prot_Q99PU5 [cytosol] + pmet_MA-R01249_REV [mitochondria] => 20-COOH-LTB4 [mitochondria] + ATP [mitochondria] + CoA [mitochondria] | several | - | Acsbg1 | -
(reversible) (No2) | 4.6296e-05 prot_Q2XU92 [cytosol] + pmet_MA-R01249_REV [mitochondria] => 20-COOH-LTB4 [mitochondria] + ATP [mitochondria] + CoA [mitochondria] | several | - | Acsbg2 | -
(reversible) (No3) | 4.6296e-05 prot_P41216 [cytosol] + pmet_MA-R01249_REV [mitochondria] => 20-COOH-LTB4 [mitochondria] + ATP [mitochondria] + CoA [mitochondria] | several | - | Acsl1 | -
(reversible) (No4) | 4.6296e-05 prot_Q9CZW4 [cytosol] + pmet_MA-R01249_REV [mitochondria] => 20-COOH-LTB4 [mitochondria] + ATP [mitochondria] + CoA [mitochondria] | several | - | Acsl3 | -
(reversible) (No5) | 4.6296e-05 prot_Q9QUJ7 [cytosol] + pmet_MA-R01249_REV [mitochondria] => 20-COOH-LTB4 [mitochondria] + ATP [mitochondria] + CoA [mitochondria] | several | - | Acsl4 | -
(reversible) (No6) | 4.6296e-05 prot_Q8JZR0 [cytosol] + pmet_MA-R01249_REV [mitochondria] => 20-COOH-LTB4 [mitochondria] + ATP [mitochondria] + CoA [mitochondria] | several | - | Acsl5 | -
(reversible) (No7) | 4.6296e-05 prot_Q91WC3 [cytosol] + pmet_MA-R01249_REV [mitochondria] => 20-COOH-LTB4 [mitochondria] + ATP [mitochondria] + CoA [mitochondria] | several | - | Acsl6 | -
(reversible) (No8) | 4.6296e-05 prot_Q5F2C3 [cytosol] + pmet_MA-R01249_REV [mitochondria] => 20-COOH-LTB4 [mitochondria] + ATP [mitochondria] + CoA [mitochondria] | several | - | Meikin | -
(reversible) (No9) | 4.6296e-05 prot_O35488 [cytosol] + pmet_MA-R01249_REV [mitochondria] => 20-COOH-LTB4 [mitochondria] + ATP [mitochondria] + CoA [mitochondria] | several | - | Slc27a2 | -
(No2) | 4.6296e-05 prot_Q2XU92 [cytosol] + pmet_MA-R01249 [mitochondria] => 20-CoA-20-oxo-LTB4 [mitochondria] + AMP [mitochondria] + PPi [mitochondria] | several | - | Acsbg2 | -
(No3) | 4.6296e-05 prot_P41216 [cytosol] + pmet_MA-R01249 [mitochondria] => 20-CoA-20-oxo-LTB4 [mitochondria] + AMP [mitochondria] + PPi [mitochondria] | several | - | Acsl1 | -
(No4) | 4.6296e-05 prot_Q9CZW4 [cytosol] + pmet_MA-R01249 [mitochondria] => 20-CoA-20-oxo-LTB4 [mitochondria] + AMP [mitochondria] + PPi [mitochondria] | several | - | Acsl3 | -
(No5) | 4.6296e-05 prot_Q9QUJ7 [cytosol] + pmet_MA-R01249 [mitochondria] => 20-CoA-20-oxo-LTB4 [mitochondria] + AMP [mitochondria] + PPi [mitochondria] | several | - | Acsl4 | -
(No6) | 4.6296e-05 prot_Q8JZR0 [cytosol] + pmet_MA-R01249 [mitochondria] => 20-CoA-20-oxo-LTB4 [mitochondria] + AMP [mitochondria] + PPi [mitochondria] | several | - | Acsl5 | -
(No7) | 4.6296e-05 prot_Q91WC3 [cytosol] + pmet_MA-R01249 [mitochondria] => 20-CoA-20-oxo-LTB4 [mitochondria] + AMP [mitochondria] + PPi [mitochondria] | several | - | Acsl6 | -
(No8) | 4.6296e-05 prot_Q5F2C3 [cytosol] + pmet_MA-R01249 [mitochondria] => 20-CoA-20-oxo-LTB4 [mitochondria] + AMP [mitochondria] + PPi [mitochondria] | several | - | Meikin | -
(No9) | 4.6296e-05 prot_O35488 [cytosol] + pmet_MA-R01249 [mitochondria] => 20-CoA-20-oxo-LTB4 [mitochondria] + AMP [mitochondria] + PPi [mitochondria] | several | - | Slc27a2 | -
(reversible) (No2) | 7.9365e-05 prot_P47738 [cytosol] + pmet_MA-R01133_REV [mitochondria] => 20-COOH-LTB4 [mitochondria] + 2 H+ [mitochondria] + NADH [mitochondria] | several | - | Aldh2 | -
(reversible) (No3) | 7.9365e-05 prot_P47740 [cytosol] + pmet_MA-R01133_REV [mitochondria] => 20-COOH-LTB4 [mitochondria] + 2 H+ [mitochondria] + NADH [mitochondria] | several | - | Aldh3a2 | -
(reversible) (No4) | 7.9365e-05 prot_Q9DBF1 [cytosol] + pmet_MA-R01133_REV [mitochondria] => 20-COOH-LTB4 [mitochondria] + 2 H+ [mitochondria] + NADH [mitochondria] | several | - | Aldh7a1 | -
(reversible) (No5) | 7.9365e-05 prot_Q9JLJ2 [cytosol] + pmet_MA-R01133_REV [mitochondria] => 20-COOH-LTB4 [mitochondria] + 2 H+ [mitochondria] + NADH [mitochondria] | several | - | Aldh9a1 | -
(No2) | 0.013889 prot_Q9QYY9 [cytosol] + pmet_MA-R01130 [mitochondria] => 20-oxo-LTB4 [mitochondria] + H+ [mitochondria] + NADH [mitochondria] | several | - | Adh4 | -
(No3) | 0.00011111 prot_P28474 [cytosol] + pmet_MA-R01130 [mitochondria] => 20-oxo-LTB4 [mitochondria] + H+ [mitochondria] + NADH [mitochondria] | several | - | Adh5 | -
(No4) | 0.00038742 prot_Q64437 [cytosol] + pmet_MA-R01130 [mitochondria] => 20-oxo-LTB4 [mitochondria] + H+ [mitochondria] + NADH [mitochondria] | several | - | Adh7 | -
(No5) | 5.0505e-06 prot_Q8R0N6 [cytosol] + pmet_MA-R01130 [mitochondria] => 20-oxo-LTB4 [mitochondria] + H+ [mitochondria] + NADH [mitochondria] | several | - | Adhfe1 | -
(No2) | 0.00010808 prot_Q99N16 [cytosol] + pmet_MA-R01127 [mitochondria] => 20-OH-LTB4 [mitochondria] + H2O [mitochondria] + NADP+ [mitochondria] | several | - | Cyp4f18 | -
(arm) | H+ + leukotriene B4 + NADPH + O2 => pmet_MA-R01128 | endoplasmic reticulum | - | Cyp4f14 or Cyp4f18 or Cyp4f39 | -
(No1) | 0.00010808 prot_Q9EP75 [cytosol] + pmet_MA-R01128 [endoplasmic reticulum] => 20-OH-LTB4 [endoplasmic reticulum] + H2O [endoplasmic reticulum] + NADP+ [endoplasmic reticulum] | several | - | Cyp4f14 | -
(arm) | 20-OH-LTB4 + NAD+ => pmet_MA-R01131 | endoplasmic reticulum | - | Adh1 or Adh4 or Adh5 or Adh6b or Adh7 or Adhfe1 | -
(No1) | 0.00038742 prot_P00329 [cytosol] + pmet_MA-R01131 [endoplasmic reticulum] => 20-oxo-LTB4 [endoplasmic reticulum] + H+ [endoplasmic reticulum] + NADH [endoplasmic reticulum] | several | - | Adh1 | -
(reversible) | 20-oxo-LTB4 + H2O => 20-dihydroxy-LTB4 | endoplasmic reticulum | - | - | -
MA-R01136 | 20-dihydroxy-LTB4 => 20-oxo-LTB4 + H2O | endoplasmic reticulum | - | - | -
(reversible) (arm) | 20-oxo-LTB4 + H+ + NADH => pmet_MA-R01131_REV | endoplasmic reticulum | - | Adh1 or Adh4 or Adh5 or Adh6b or Adh7 or Adhfe1 | -
(reversible) (No1) | 1.292e-06 prot_P00329 [cytosol] + pmet_MA-R01131_REV [endoplasmic reticulum] => 20-OH-LTB4 [endoplasmic reticulum] + NAD+ [endoplasmic reticulum] | several | - | Adh1 | -
(arm) | 20-OH-LTB4 + H+ + NADPH + O2 => pmet_MA-R01138 | endoplasmic reticulum | - | Cyp4f14 or Cyp4f18 or Cyp4f39 | -
(No1) | 0.00010808 prot_Q9EP75 [cytosol] + pmet_MA-R01138 [endoplasmic reticulum] => 20-dihydroxy-LTB4 [endoplasmic reticulum] + H2O [endoplasmic reticulum] + NADP+ [endoplasmic reticulum] | several | - | Cyp4f14 | -
(arm) | 20-dihydroxy-LTB4 + H+ + NADPH + O2 => pmet_MA-R01140 | endoplasmic reticulum | - | Cyp4f14 or Cyp4f18 or Cyp4f39 | -
(No1) | 0.00010808 prot_Q9EP75 [cytosol] + pmet_MA-R01140 [endoplasmic reticulum] => 20-trihydroxy-LTB4 [endoplasmic reticulum] + H2O [endoplasmic reticulum] + NADP+ [endoplasmic reticulum] | several | - | Cyp4f14 | -
(reversible) | 20-trihydroxy-LTB4 => 20-COOH-LTB4 + H+ + H2O | endoplasmic reticulum | - | - | -
MA-R01142 | 20-COOH-LTB4 + H+ + H2O => 20-trihydroxy-LTB4 | endoplasmic reticulum | - | - | -
(arm) | 20-COOH-LTB4 + 2 H+ + NADH => pmet_MA-R01134 | endoplasmic reticulum | - | Aldh1b1 or Aldh2 or Aldh3a2 or Aldh7a1 or Aldh9a1 | -
(No1) | 4.1152e-06 prot_Q9CZS1 [cytosol] + pmet_MA-R01134 [endoplasmic reticulum] => 20-oxo-LTB4 [endoplasmic reticulum] + H2O [endoplasmic reticulum] + NAD+ [endoplasmic reticulum] | several | - | Aldh1b1 | -
(reversible) (arm) | 20-oxo-LTB4 + H2O + NAD+ => pmet_MA-R01134_REV | endoplasmic reticulum | - | Aldh1b1 or Aldh2 or Aldh3a2 or Aldh7a1 or Aldh9a1 | -
(reversible) (No1) | 7.9365e-05 prot_Q9CZS1 [cytosol] + pmet_MA-R01134_REV [endoplasmic reticulum] => 20-COOH-LTB4 [endoplasmic reticulum] + 2 H+ [endoplasmic reticulum] + NADH [endoplasmic reticulum] | several | - | Aldh1b1 | -
(arm) | 20-COOH-LTB4 + ATP + CoA => pmet_MA-R01250 | endoplasmic reticulum | - | Acsbg1 or Acsbg2 or Acsl1 or Acsl3 or Acsl4 or Acsl5 or Acsl6 or Meikin or Slc27a2 | -
(No1) | 4.6296e-05 prot_Q99PU5 [cytosol] + pmet_MA-R01250 [endoplasmic reticulum] => 20-CoA-20-oxo-LTB4 [endoplasmic reticulum] + AMP [endoplasmic reticulum] + PPi [endoplasmic reticulum] | several | - | Acsbg1 | -
(reversible) (arm) | 20-CoA-20-oxo-LTB4 + AMP + PPi => pmet_MA-R01250_REV | endoplasmic reticulum | - | Acsbg1 or Acsbg2 or Acsl1 or Acsl3 or Acsl4 or Acsl5 or Acsl6 or Meikin or Slc27a2 | -
(reversible) (No1) | 4.6296e-05 prot_Q99PU5 [cytosol] + pmet_MA-R01250_REV [endoplasmic reticulum] => 20-COOH-LTB4 [endoplasmic reticulum] + ATP [endoplasmic reticulum] + CoA [endoplasmic reticulum] | several | - | Acsbg1 | -
(reversible) (No2) | 4.6296e-05 prot_Q2XU92 [cytosol] + pmet_MA-R01250_REV [endoplasmic reticulum] => 20-COOH-LTB4 [endoplasmic reticulum] + ATP [endoplasmic reticulum] + CoA [endoplasmic reticulum] | several | - | Acsbg2 | -
(reversible) (No3) | 4.6296e-05 prot_P41216 [cytosol] + pmet_MA-R01250_REV [endoplasmic reticulum] => 20-COOH-LTB4 [endoplasmic reticulum] + ATP [endoplasmic reticulum] + CoA [endoplasmic reticulum] | several | - | Acsl1 | -
(reversible) (No4) | 4.6296e-05 prot_Q9CZW4 [cytosol] + pmet_MA-R01250_REV [endoplasmic reticulum] => 20-COOH-LTB4 [endoplasmic reticulum] + ATP [endoplasmic reticulum] + CoA [endoplasmic reticulum] | several | - | Acsl3 | -
(reversible) (No5) | 4.6296e-05 prot_Q9QUJ7 [cytosol] + pmet_MA-R01250_REV [endoplasmic reticulum] => 20-COOH-LTB4 [endoplasmic reticulum] + ATP [endoplasmic reticulum] + CoA [endoplasmic reticulum] | several | - | Acsl4 | -
(reversible) (No6) | 4.6296e-05 prot_Q8JZR0 [cytosol] + pmet_MA-R01250_REV [endoplasmic reticulum] => 20-COOH-LTB4 [endoplasmic reticulum] + ATP [endoplasmic reticulum] + CoA [endoplasmic reticulum] | several | - | Acsl5 | -
(reversible) (No7) | 4.6296e-05 prot_Q91WC3 [cytosol] + pmet_MA-R01250_REV [endoplasmic reticulum] => 20-COOH-LTB4 [endoplasmic reticulum] + ATP [endoplasmic reticulum] + CoA [endoplasmic reticulum] | several | - | Acsl6 | -
(reversible) (No8) | 4.6296e-05 prot_Q5F2C3 [cytosol] + pmet_MA-R01250_REV [endoplasmic reticulum] => 20-COOH-LTB4 [endoplasmic reticulum] + ATP [endoplasmic reticulum] + CoA [endoplasmic reticulum] | several | - | Meikin | -
(reversible) (No9) | 4.6296e-05 prot_O35488 [cytosol] + pmet_MA-R01250_REV [endoplasmic reticulum] => 20-COOH-LTB4 [endoplasmic reticulum] + ATP [endoplasmic reticulum] + CoA [endoplasmic reticulum] | several | - | Slc27a2 | -
(No2) | 4.6296e-05 prot_Q2XU92 [cytosol] + pmet_MA-R01250 [endoplasmic reticulum] => 20-CoA-20-oxo-LTB4 [endoplasmic reticulum] + AMP [endoplasmic reticulum] + PPi [endoplasmic reticulum] | several | - | Acsbg2 | -
(No3) | 4.6296e-05 prot_P41216 [cytosol] + pmet_MA-R01250 [endoplasmic reticulum] => 20-CoA-20-oxo-LTB4 [endoplasmic reticulum] + AMP [endoplasmic reticulum] + PPi [endoplasmic reticulum] | several | - | Acsl1 | -
(No4) | 4.6296e-05 prot_Q9CZW4 [cytosol] + pmet_MA-R01250 [endoplasmic reticulum] => 20-CoA-20-oxo-LTB4 [endoplasmic reticulum] + AMP [endoplasmic reticulum] + PPi [endoplasmic reticulum] | several | - | Acsl3 | -
(No5) | 4.6296e-05 prot_Q9QUJ7 [cytosol] + pmet_MA-R01250 [endoplasmic reticulum] => 20-CoA-20-oxo-LTB4 [endoplasmic reticulum] + AMP [endoplasmic reticulum] + PPi [endoplasmic reticulum] | several | - | Acsl4 | -
(No6) | 4.6296e-05 prot_Q8JZR0 [cytosol] + pmet_MA-R01250 [endoplasmic reticulum] => 20-CoA-20-oxo-LTB4 [endoplasmic reticulum] + AMP [endoplasmic reticulum] + PPi [endoplasmic reticulum] | several | - | Acsl5 | -
(No7) | 4.6296e-05 prot_Q91WC3 [cytosol] + pmet_MA-R01250 [endoplasmic reticulum] => 20-CoA-20-oxo-LTB4 [endoplasmic reticulum] + AMP [endoplasmic reticulum] + PPi [endoplasmic reticulum] | several | - | Acsl6 | -
(No8) | 4.6296e-05 prot_Q5F2C3 [cytosol] + pmet_MA-R01250 [endoplasmic reticulum] => 20-CoA-20-oxo-LTB4 [endoplasmic reticulum] + AMP [endoplasmic reticulum] + PPi [endoplasmic reticulum] | several | - | Meikin | -
(No9) | 4.6296e-05 prot_O35488 [cytosol] + pmet_MA-R01250 [endoplasmic reticulum] => 20-CoA-20-oxo-LTB4 [endoplasmic reticulum] + AMP [endoplasmic reticulum] + PPi [endoplasmic reticulum] | several | - | Slc27a2 | -
(reversible) (No2) | 7.9365e-05 prot_P47738 [cytosol] + pmet_MA-R01134_REV [endoplasmic reticulum] => 20-COOH-LTB4 [endoplasmic reticulum] + 2 H+ [endoplasmic reticulum] + NADH [endoplasmic reticulum] | several | - | Aldh2 | -
(reversible) (No3) | 7.9365e-05 prot_P47740 [cytosol] + pmet_MA-R01134_REV [endoplasmic reticulum] => 20-COOH-LTB4 [endoplasmic reticulum] + 2 H+ [endoplasmic reticulum] + NADH [endoplasmic reticulum] | several | - | Aldh3a2 | -
(reversible) (No4) | 7.9365e-05 prot_Q9DBF1 [cytosol] + pmet_MA-R01134_REV [endoplasmic reticulum] => 20-COOH-LTB4 [endoplasmic reticulum] + 2 H+ [endoplasmic reticulum] + NADH [endoplasmic reticulum] | several | - | Aldh7a1 | -
(reversible) (No5) | 7.9365e-05 prot_Q9JLJ2 [cytosol] + pmet_MA-R01134_REV [endoplasmic reticulum] => 20-COOH-LTB4 [endoplasmic reticulum] + 2 H+ [endoplasmic reticulum] + NADH [endoplasmic reticulum] | several | - | Aldh9a1 | -
(No2) | 4.1152e-06 prot_P47738 [cytosol] + pmet_MA-R01134 [endoplasmic reticulum] => 20-oxo-LTB4 [endoplasmic reticulum] + H2O [endoplasmic reticulum] + NAD+ [endoplasmic reticulum] | several | - | Aldh2 | -
(No3) | 4.1152e-06 prot_P47740 [cytosol] + pmet_MA-R01134 [endoplasmic reticulum] => 20-oxo-LTB4 [endoplasmic reticulum] + H2O [endoplasmic reticulum] + NAD+ [endoplasmic reticulum] | several | - | Aldh3a2 | -
(No4) | 4.1152e-06 prot_Q9DBF1 [cytosol] + pmet_MA-R01134 [endoplasmic reticulum] => 20-oxo-LTB4 [endoplasmic reticulum] + H2O [endoplasmic reticulum] + NAD+ [endoplasmic reticulum] | several | - | Aldh7a1 | -
(No5) | 4.1152e-06 prot_Q9JLJ2 [cytosol] + pmet_MA-R01134 [endoplasmic reticulum] => 20-oxo-LTB4 [endoplasmic reticulum] + H2O [endoplasmic reticulum] + NAD+ [endoplasmic reticulum] | several | - | Aldh9a1 | -
(No2) | 0.00010808 prot_Q99N16 [cytosol] + pmet_MA-R01140 [endoplasmic reticulum] => 20-trihydroxy-LTB4 [endoplasmic reticulum] + H2O [endoplasmic reticulum] + NADP+ [endoplasmic reticulum] | several | - | Cyp4f18 | -
(No2) | 0.00010808 prot_Q99N16 [cytosol] + pmet_MA-R01138 [endoplasmic reticulum] => 20-dihydroxy-LTB4 [endoplasmic reticulum] + H2O [endoplasmic reticulum] + NADP+ [endoplasmic reticulum] | several | - | Cyp4f18 | -
(reversible) (No2) | 0.013889 prot_Q9QYY9 [cytosol] + pmet_MA-R01131_REV [endoplasmic reticulum] => 20-OH-LTB4 [endoplasmic reticulum] + NAD+ [endoplasmic reticulum] | several | - | Adh4 | -
(reversible) (No3) | 8.0515e-06 prot_P28474 [cytosol] + pmet_MA-R01131_REV [endoplasmic reticulum] => 20-OH-LTB4 [endoplasmic reticulum] + NAD+ [endoplasmic reticulum] | several | - | Adh5 | -
(reversible) (No4) | 1.292e-06 prot_Q64437 [cytosol] + pmet_MA-R01131_REV [endoplasmic reticulum] => 20-OH-LTB4 [endoplasmic reticulum] + NAD+ [endoplasmic reticulum] | several | - | Adh7 | -
(reversible) (No5) | 6.7751e-06 prot_Q8R0N6 [cytosol] + pmet_MA-R01131_REV [endoplasmic reticulum] => 20-OH-LTB4 [endoplasmic reticulum] + NAD+ [endoplasmic reticulum] | several | - | Adhfe1 | -
(No2) | 0.013889 prot_Q9QYY9 [cytosol] + pmet_MA-R01131 [endoplasmic reticulum] => 20-oxo-LTB4 [endoplasmic reticulum] + H+ [endoplasmic reticulum] + NADH [endoplasmic reticulum] | several | - | Adh4 | -
(No3) | 0.00011111 prot_P28474 [cytosol] + pmet_MA-R01131 [endoplasmic reticulum] => 20-oxo-LTB4 [endoplasmic reticulum] + H+ [endoplasmic reticulum] + NADH [endoplasmic reticulum] | several | - | Adh5 | -
(No4) | 0.00038742 prot_Q64437 [cytosol] + pmet_MA-R01131 [endoplasmic reticulum] => 20-oxo-LTB4 [endoplasmic reticulum] + H+ [endoplasmic reticulum] + NADH [endoplasmic reticulum] | several | - | Adh7 | -
(No5) | 5.0505e-06 prot_Q8R0N6 [cytosol] + pmet_MA-R01131 [endoplasmic reticulum] => 20-oxo-LTB4 [endoplasmic reticulum] + H+ [endoplasmic reticulum] + NADH [endoplasmic reticulum] | several | - | Adhfe1 | -
(No2) | 0.00010808 prot_Q99N16 [cytosol] + pmet_MA-R01128 [endoplasmic reticulum] => 20-OH-LTB4 [endoplasmic reticulum] + H2O [endoplasmic reticulum] + NADP+ [endoplasmic reticulum] | several | - | Cyp4f18 | -
(arm) | 20-COOH-10,11-dihydro-LTB4 + NADP+ => pmet_MA-R01245 | mitochondria | - | Cbr1 or Cbr3 or Dhrs4 | -
(No1) | 1.1292e-06 prot_P48758 [cytosol] + pmet_MA-R01245 [mitochondria] => 20-COOH-LTB4 [mitochondria] + H+ [mitochondria] + NADPH [mitochondria] | several | - | Cbr1 | -
(No2) | 1.1292e-06 prot_Q8K354 [cytosol] + pmet_MA-R01245 [mitochondria] => 20-COOH-LTB4 [mitochondria] + H+ [mitochondria] + NADPH [mitochondria] | several | - | Cbr3 | -
(No3) | 1.1292e-06 prot_Q99LB2 [cytosol] + pmet_MA-R01245 [mitochondria] => 20-COOH-LTB4 [mitochondria] + H+ [mitochondria] + NADPH [mitochondria] | several | - | Dhrs4 | -
(arm) | 20-COOH-10,11-dihydro-LTB4 + NADP+ => pmet_MA-R01246 | peroxisome | - | Cbr1 or Cbr3 or Dhrs4 | -
(No1) | 1.1292e-06 prot_P48758 [cytosol] + pmet_MA-R01246 [peroxisome] => 20-COOH-LTB4 [peroxisome] + H+ [peroxisome] + NADPH [peroxisome] | several | - | Cbr1 | -
(arm) | 20-COOH-LTB4 + ATP + CoA => pmet_MA-R01251 | peroxisome | - | Acsbg1 or Acsbg2 or Acsl1 or Acsl3 or Acsl4 or Acsl5 or Acsl6 or Meikin or Slc27a2 | -
(No1) | 4.6296e-05 prot_Q99PU5 [cytosol] + pmet_MA-R01251 [peroxisome] => 20-CoA-20-oxo-LTB4 [peroxisome] + AMP [peroxisome] + PPi [peroxisome] | several | - | Acsbg1 | -
(arm) | 20-CoA-20-oxo-LTB4 + O2 => pmet_MA-R01254 | peroxisome | - | Acox1 or Acox3 | -
(No1) | 8.0051e-05 prot_Q9R0H0 [cytosol] + pmet_MA-R01254 [peroxisome] => (18E)-20-oxo-20-CoA-LTB4 [peroxisome] + H2O2 [peroxisome] | several | - | Acox1 | -
(No1) | (18E)-20-oxo-20-CoA-LTB4 [peroxisome] + H2O [peroxisome] + 4.9017e-08 prot_Q8BMS1 [cytosol] + 4.9017e-08 prot_Q9DBM2 [cytosol] + 4.9017e-08 prot_P42125 [cytosol] + 4.9017e-08 prot_Q9WUR2 [cytosol] => 20-CoA-20-oxo-18r-hydroxy-LTB4 [peroxisome] | several | - | Eci1 and Eci2 and Ehhadh and Hadha | -
(arm) | 20-CoA-20-oxo-18r-hydroxy-LTB4 + NAD+ => pmet_MA-R01258 | peroxisome | - | (Acaa1a and Ehhadh and Hsd17b4) or (Acaa1b and Ehhadh and Hsd17b4) | -
(No1) | 1.5288e-07 prot_Q9DBM2 [cytosol] + 1.5288e-07 prot_P51660 [cytosol] + 1.5288e-07 prot_Q921H8 [cytosol] + pmet_MA-R01258 [peroxisome] => 18,20-dioxo-20-CoA-LTB4 [peroxisome] + H+ [peroxisome] + NADH [peroxisome] | several | - | Acaa1a and Ehhadh and Hsd17b4 | -
(arm) | 18,20-dioxo-20-CoA-LTB4 + CoA => pmet_MA-R01260 | peroxisome | - | (Acaa1a and Myo5b) or (Acaa1b and Myo5b) | -
(No1) | 1.8769e-05 prot_Q921H8 [cytosol] + 1.8769e-05 prot_P21271 [cytosol] + pmet_MA-R01260 [peroxisome] => 18-CoA-18-oxo-dinor-LTB4 [peroxisome] + acetyl-CoA [peroxisome] | several | - | Acaa1a and Myo5b | -
(arm) | 18-CoA-18-oxo-dinor-LTB4 + H2O => pmet_MA-R01262 | peroxisome | - | Acot1 or Acot2 or Acot3 or Acot4 or Acot6 or Acot7 or Baat | -
(No1) | 6.1728e-07 prot_O55137 [cytosol] + pmet_MA-R01262 [peroxisome] => CoA [peroxisome] + H+ [peroxisome] + omega-carboxy-trinor-LTB4 [peroxisome] | several | - | Acot1 | -
(No2) | 6.1728e-07 prot_Q9QYR9 [cytosol] + pmet_MA-R01262 [peroxisome] => CoA [peroxisome] + H+ [peroxisome] + omega-carboxy-trinor-LTB4 [peroxisome] | several | - | Acot2 | -
(No3) | 6.1728e-07 prot_Q9QYR7 [cytosol] + pmet_MA-R01262 [peroxisome] => CoA [peroxisome] + H+ [peroxisome] + omega-carboxy-trinor-LTB4 [peroxisome] | several | - | Acot3 | -
(No4) | 6.1728e-07 prot_Q8BWN8 [cytosol] + pmet_MA-R01262 [peroxisome] => CoA [peroxisome] + H+ [peroxisome] + omega-carboxy-trinor-LTB4 [peroxisome] | several | - | Acot4 | -
(No5) | 6.1728e-07 prot_Q32Q92 [cytosol] + pmet_MA-R01262 [peroxisome] => CoA [peroxisome] + H+ [peroxisome] + omega-carboxy-trinor-LTB4 [peroxisome] | several | - | Acot6 | -
(No6) | 6.1728e-07 prot_Q91V12 [cytosol] + pmet_MA-R01262 [peroxisome] => CoA [peroxisome] + H+ [peroxisome] + omega-carboxy-trinor-LTB4 [peroxisome] | several | - | Acot7 | -
(No7) | 6.1728e-07 prot_Q91X34 [cytosol] + pmet_MA-R01262 [peroxisome] => CoA [peroxisome] + H+ [peroxisome] + omega-carboxy-trinor-LTB4 [peroxisome] | several | - | Baat | -
(No2) | 1.8769e-05 prot_Q8VCH0 [cytosol] + 1.8769e-05 prot_P21271 [cytosol] + pmet_MA-R01260 [peroxisome] => 18-CoA-18-oxo-dinor-LTB4 [peroxisome] + acetyl-CoA [peroxisome] | several | - | Acaa1b and Myo5b | -
(No2) | 1.5288e-07 prot_Q9DBM2 [cytosol] + 1.5288e-07 prot_P51660 [cytosol] + 1.5288e-07 prot_Q8VCH0 [cytosol] + pmet_MA-R01258 [peroxisome] => 18,20-dioxo-20-CoA-LTB4 [peroxisome] + H+ [peroxisome] + NADH [peroxisome] | several | - | Acaa1b and Ehhadh and Hsd17b4 | -
(No2) | 8.0051e-05 prot_Q9EPL9 [cytosol] + pmet_MA-R01254 [peroxisome] => (18E)-20-oxo-20-CoA-LTB4 [peroxisome] + H2O2 [peroxisome] | several | - | Acox3 | -
(reversible) (arm) | 20-CoA-20-oxo-LTB4 + AMP + PPi => pmet_MA-R01251_REV | peroxisome | - | Acsbg1 or Acsbg2 or Acsl1 or Acsl3 or Acsl4 or Acsl5 or Acsl6 or Meikin or Slc27a2 | -
(reversible) (No1) | 4.6296e-05 prot_Q99PU5 [cytosol] + pmet_MA-R01251_REV [peroxisome] => 20-COOH-LTB4 [peroxisome] + ATP [peroxisome] + CoA [peroxisome] | several | - | Acsbg1 | -
(reversible) (No2) | 4.6296e-05 prot_Q2XU92 [cytosol] + pmet_MA-R01251_REV [peroxisome] => 20-COOH-LTB4 [peroxisome] + ATP [peroxisome] + CoA [peroxisome] | several | - | Acsbg2 | -
(reversible) (No3) | 4.6296e-05 prot_P41216 [cytosol] + pmet_MA-R01251_REV [peroxisome] => 20-COOH-LTB4 [peroxisome] + ATP [peroxisome] + CoA [peroxisome] | several | - | Acsl1 | -
(reversible) (No4) | 4.6296e-05 prot_Q9CZW4 [cytosol] + pmet_MA-R01251_REV [peroxisome] => 20-COOH-LTB4 [peroxisome] + ATP [peroxisome] + CoA [peroxisome] | several | - | Acsl3 | -
(reversible) (No5) | 4.6296e-05 prot_Q9QUJ7 [cytosol] + pmet_MA-R01251_REV [peroxisome] => 20-COOH-LTB4 [peroxisome] + ATP [peroxisome] + CoA [peroxisome] | several | - | Acsl4 | -
(reversible) (No6) | 4.6296e-05 prot_Q8JZR0 [cytosol] + pmet_MA-R01251_REV [peroxisome] => 20-COOH-LTB4 [peroxisome] + ATP [peroxisome] + CoA [peroxisome] | several | - | Acsl5 | -
(reversible) (No7) | 4.6296e-05 prot_Q91WC3 [cytosol] + pmet_MA-R01251_REV [peroxisome] => 20-COOH-LTB4 [peroxisome] + ATP [peroxisome] + CoA [peroxisome] | several | - | Acsl6 | -
(reversible) (No8) | 4.6296e-05 prot_Q5F2C3 [cytosol] + pmet_MA-R01251_REV [peroxisome] => 20-COOH-LTB4 [peroxisome] + ATP [peroxisome] + CoA [peroxisome] | several | - | Meikin | -
(reversible) (No9) | 4.6296e-05 prot_O35488 [cytosol] + pmet_MA-R01251_REV [peroxisome] => 20-COOH-LTB4 [peroxisome] + ATP [peroxisome] + CoA [peroxisome] | several | - | Slc27a2 | -
(No2) | 4.6296e-05 prot_Q2XU92 [cytosol] + pmet_MA-R01251 [peroxisome] => 20-CoA-20-oxo-LTB4 [peroxisome] + AMP [peroxisome] + PPi [peroxisome] | several | - | Acsbg2 | -
(No3) | 4.6296e-05 prot_P41216 [cytosol] + pmet_MA-R01251 [peroxisome] => 20-CoA-20-oxo-LTB4 [peroxisome] + AMP [peroxisome] + PPi [peroxisome] | several | - | Acsl1 | -
(No4) | 4.6296e-05 prot_Q9CZW4 [cytosol] + pmet_MA-R01251 [peroxisome] => 20-CoA-20-oxo-LTB4 [peroxisome] + AMP [peroxisome] + PPi [peroxisome] | several | - | Acsl3 | -
(No5) | 4.6296e-05 prot_Q9QUJ7 [cytosol] + pmet_MA-R01251 [peroxisome] => 20-CoA-20-oxo-LTB4 [peroxisome] + AMP [peroxisome] + PPi [peroxisome] | several | - | Acsl4 | -
(No6) | 4.6296e-05 prot_Q8JZR0 [cytosol] + pmet_MA-R01251 [peroxisome] => 20-CoA-20-oxo-LTB4 [peroxisome] + AMP [peroxisome] + PPi [peroxisome] | several | - | Acsl5 | -
(No7) | 4.6296e-05 prot_Q91WC3 [cytosol] + pmet_MA-R01251 [peroxisome] => 20-CoA-20-oxo-LTB4 [peroxisome] + AMP [peroxisome] + PPi [peroxisome] | several | - | Acsl6 | -
(No8) | 4.6296e-05 prot_Q5F2C3 [cytosol] + pmet_MA-R01251 [peroxisome] => 20-CoA-20-oxo-LTB4 [peroxisome] + AMP [peroxisome] + PPi [peroxisome] | several | - | Meikin | -
(No9) | 4.6296e-05 prot_O35488 [cytosol] + pmet_MA-R01251 [peroxisome] => 20-CoA-20-oxo-LTB4 [peroxisome] + AMP [peroxisome] + PPi [peroxisome] | several | - | Slc27a2 | -
(No2) | 1.1292e-06 prot_Q8K354 [cytosol] + pmet_MA-R01246 [peroxisome] => 20-COOH-LTB4 [peroxisome] + H+ [peroxisome] + NADPH [peroxisome] | several | - | Cbr3 | -
(No3) | 1.1292e-06 prot_Q99LB2 [cytosol] + pmet_MA-R01246 [peroxisome] => 20-COOH-LTB4 [peroxisome] + H+ [peroxisome] + NADPH [peroxisome] | several | - | Dhrs4 | -
MA-R01087 | H+ + leukotriene E4 => 11-trans-LTE4 | cytosol | - | - | -
MA-R01092 | H2O + leukotriene A4 => 12-epi-LTB4 | cytosol | - | - | -
MA-R01113 | 12,20-dioxo-LTB4 + H2O => 12-oxo-20-dihydroxy-LTB4 | cytosol | - | - | -
(reversible) | 12-oxo-20-dihydroxy-LTB4 => 12,20-dioxo-LTB4 + H2O | cytosol | - | - | -
(arm) | 12-oxo-20-dihydroxy-LTB4 + H+ + NADPH + O2 => pmet_MA-R01111 | cytosol | - | Cyp4f14 or Cyp4f18 or Cyp4f39 | -
(No1) | 0.00010808 prot_Q9EP75 + pmet_MA-R01111 => 12-oxo-20-trihydroxy-LTB4 + H2O + NADP+ | cytosol | - | Cyp4f14 | -
(reversible) | 12-oxo-20-trihydroxy-LTB4 => 12-oxo-20-carboxy-LTB4 + H+ + H2O | cytosol | - | - | -
MA-R01114 | 12-oxo-20-carboxy-LTB4 + H+ + H2O => 12-oxo-20-trihydroxy-LTB4 | cytosol | - | - | -
(reversible) (arm) | 12-oxo-20-carboxy-LTB4 + H+ + NADPH => pmet_MA-R01116_REV | cytosol | - | Cbr1 or Cbr3 or Dhrs4 | -
(reversible) (No1) | 1.5518e-06 prot_P48758 + pmet_MA-R01116_REV => 12-oxo-10,11-dihydro-20-COOH-LTB4 + NADP+ | cytosol | - | Cbr1 | -
(arm) | 12-oxo-10,11-dihydro-20-COOH-LTB4 + NADP+ => pmet_MA-R01116 | cytosol | - | Cbr1 or Cbr3 or Dhrs4 | -
(No1) | 1.1292e-06 prot_P48758 + pmet_MA-R01116 => 12-oxo-20-carboxy-LTB4 + H+ + NADPH | cytosol | - | Cbr1 | -
(No2) | 1.1292e-06 prot_Q8K354 + pmet_MA-R01116 => 12-oxo-20-carboxy-LTB4 + H+ + NADPH | cytosol | - | Cbr3 | -
(No3) | 1.1292e-06 prot_Q99LB2 + pmet_MA-R01116 => 12-oxo-20-carboxy-LTB4 + H+ + NADPH | cytosol | - | Dhrs4 | -
(reversible) (No2) | 1.5518e-06 prot_Q8K354 + pmet_MA-R01116_REV => 12-oxo-10,11-dihydro-20-COOH-LTB4 + NADP+ | cytosol | - | Cbr3 | -
(reversible) (No3) | 1.5518e-06 prot_Q99LB2 + pmet_MA-R01116_REV => 12-oxo-10,11-dihydro-20-COOH-LTB4 + NADP+ | cytosol | - | Dhrs4 | -
(No2) | 0.00010808 prot_Q99N16 + pmet_MA-R01111 => 12-oxo-20-trihydroxy-LTB4 + H2O + NADP+ | cytosol | - | Cyp4f18 | -
MA-R01186 | 5-oxo-(6E)-12-epi-LTB4 => 5-oxo-12-HETE | cytosol | - | - | -
(reversible) | 5-oxo-12-HETE => 5-oxo-(6E)-12-epi-LTB4 | cytosol | - | - | -
(arm) | 5-oxo-(6E)-12-epi-LTB4 + H+ + NADPH => pmet_MA-R01190 | cytosol | - | Cbr1 or Cbr3 or Dhrs4 | -
(No1) | 1.5518e-06 prot_P48758 + pmet_MA-R01190 => 6-trans-12-epi-LTB4 + NADP+ | cytosol | - | Cbr1 | -
(reversible) (arm) | 6-trans-12-epi-LTB4 + NADP+ => pmet_MA-R01190_REV | cytosol | - | Cbr1 or Cbr3 or Dhrs4 | -
(reversible) (No1) | 1.1292e-06 prot_P48758 + pmet_MA-R01190_REV => 5-oxo-(6E)-12-epi-LTB4 + H+ + NADPH | cytosol | - | Cbr1 | -
(arm) | 5-oxo-(6E)-12-epi-LTB4 + H+ + NADPH => pmet_MA-R01193 | cytosol | - | Cyp19a1 or Cyp1a1 or Cyp1a2 or Cyp1b1 or Cyp2a4 or Cyp2b13 or Cyp2b19 or Cyp2b9 or Cyp2c29 or Cyp2c38 or Cyp2c39 or Cyp2c55 or Cyp2c65 or Cyp2c66 or Cyp2d22 or Cyp2e1 or Cyp2f2 or Cyp2j6 or Cyp2j9 or Cyp2s1 or Cyp2u1 or Cyp3a13 or Cyp3a25 or Cyp3a57 or Cyp3a59 or Cyp4b1 or Cyp4f14 or Cyp4x1 | -
(No1) | 0.00010808 prot_P28649 + pmet_MA-R01193 => 6,7-dihydro-5-oxo-12-epi-LTB4 + NADP+ | cytosol | - | Cyp19a1 | -
(reversible) | 6,7-dihydro-5-oxo-12-epi-LTB4 + H+ + NADPH => 6,7-dihydro-12-epi-LTB4 + NADP+ | cytosol | - | - | -
MA-R01197 | 6,7-dihydro-12-epi-LTB4 + NADP+ => 6,7-dihydro-5-oxo-12-epi-LTB4 + H+ + NADPH | cytosol | - | - | -
(reversible) (arm) | 6,7-dihydro-5-oxo-12-epi-LTB4 + NADP+ => pmet_MA-R01193_REV | cytosol | - | Cyp19a1 or Cyp1a1 or Cyp1a2 or Cyp1b1 or Cyp2a4 or Cyp2b13 or Cyp2b19 or Cyp2b9 or Cyp2c29 or Cyp2c38 or Cyp2c39 or Cyp2c55 or Cyp2c65 or Cyp2c66 or Cyp2d22 or Cyp2e1 or Cyp2f2 or Cyp2j6 or Cyp2j9 or Cyp2s1 or Cyp2u1 or Cyp3a13 or Cyp3a25 or Cyp3a57 or Cyp3a59 or Cyp4b1 or Cyp4f14 or Cyp4x1 | -
(reversible) (No1) | 2.1701e-06 prot_P28649 + pmet_MA-R01193_REV => 5-oxo-(6E)-12-epi-LTB4 + H+ + NADPH | cytosol | - | Cyp19a1 | -
(reversible) (No2) | 2.9551e-10 prot_P00184 + pmet_MA-R01193_REV => 5-oxo-(6E)-12-epi-LTB4 + H+ + NADPH | cytosol | - | Cyp1a1 | -
(reversible) (No3) | 2.9551e-10 prot_P00186 + pmet_MA-R01193_REV => 5-oxo-(6E)-12-epi-LTB4 + H+ + NADPH | cytosol | - | Cyp1a2 | -
(reversible) (No4) | 2.9551e-10 prot_Q64429 + pmet_MA-R01193_REV => 5-oxo-(6E)-12-epi-LTB4 + H+ + NADPH | cytosol | - | Cyp1b1 | -
(reversible) (No5) | 2.1701e-06 prot_P15392 + pmet_MA-R01193_REV => 5-oxo-(6E)-12-epi-LTB4 + H+ + NADPH | cytosol | - | Cyp2a4 | -
(reversible) (No6) | 2.1701e-06 prot_O55071 + pmet_MA-R01193_REV => 5-oxo-(6E)-12-epi-LTB4 + H+ + NADPH | cytosol | - | Cyp2b19 | -
(reversible) (No7) | 2.1701e-06 prot_P12790 + pmet_MA-R01193_REV => 5-oxo-(6E)-12-epi-LTB4 + H+ + NADPH | cytosol | - | Cyp2b9 | -
(reversible) (No8) | 2.1701e-06 prot_Q64458 + pmet_MA-R01193_REV => 5-oxo-(6E)-12-epi-LTB4 + H+ + NADPH | cytosol | - | Cyp2c29 | -
(reversible) (No9) | 2.1701e-06 prot_P56655 + pmet_MA-R01193_REV => 5-oxo-(6E)-12-epi-LTB4 + H+ + NADPH | cytosol | - | Cyp2c38 | -
(reversible) (No10) | 2.1701e-06 prot_P56656 + pmet_MA-R01193_REV => 5-oxo-(6E)-12-epi-LTB4 + H+ + NADPH | cytosol | - | Cyp2c39 | -
(reversible) (No11) | 2.1701e-06 prot_Q9D816 + pmet_MA-R01193_REV => 5-oxo-(6E)-12-epi-LTB4 + H+ + NADPH | cytosol | - | Cyp2c55 | -
(reversible) (No12) | 2.9394e-05 prot_Q05421 + pmet_MA-R01193_REV => 5-oxo-(6E)-12-epi-LTB4 + H+ + NADPH | cytosol | - | - | -
(reversible) (No13) | 2.1701e-06 prot_P33267 + pmet_MA-R01193_REV => 5-oxo-(6E)-12-epi-LTB4 + H+ + NADPH | cytosol | - | - | -
(reversible) (No14) | 2.1701e-06 prot_O54750 + pmet_MA-R01193_REV => 5-oxo-(6E)-12-epi-LTB4 + H+ + NADPH | cytosol | - | - | -
(reversible) (No15) | 2.1701e-06 prot_Q9DBX6 + pmet_MA-R01193_REV => 5-oxo-(6E)-12-epi-LTB4 + H+ + NADPH | cytosol | - | Cyp2e1 | -
(reversible) (No16) | 2.1701e-06 prot_Q9CX98 + pmet_MA-R01193_REV => 5-oxo-(6E)-12-epi-LTB4 + H+ + NADPH | cytosol | - | Cyp2f2 | -
(reversible) (No17) | 2.1701e-06 prot_Q64464 + pmet_MA-R01193_REV => 5-oxo-(6E)-12-epi-LTB4 + H+ + NADPH | cytosol | - | Cyp2j6 | -
(reversible) (No18) | 2.1701e-06 prot_O09158 + pmet_MA-R01193_REV => 5-oxo-(6E)-12-epi-LTB4 + H+ + NADPH | cytosol | - | - | -
(reversible) (No19) | 2.1701e-06 prot_Q64462 + pmet_MA-R01193_REV => 5-oxo-(6E)-12-epi-LTB4 + H+ + NADPH | cytosol | - | Cyp2s1 | -
(reversible) (No20) | 2.1701e-06 prot_Q9EP75 + pmet_MA-R01193_REV => 5-oxo-(6E)-12-epi-LTB4 + H+ + NADPH | cytosol | - | Cyp2u1 | -
(reversible) (No21) | 2.1701e-06 prot_Q6A152 + pmet_MA-R01193_REV => 5-oxo-(6E)-12-epi-LTB4 + H+ + NADPH | cytosol | - | Cyp3a13 | -
(reversible) (arm) | 6,7-dihydro-5-oxo-12-epi-LTB4 + ATP + CoA => pmet_MA-R01200_REV | cytosol | - | Acsbg1 or Acsbg2 or Acsl1 or Acsl3 or Acsl4 or Acsl5 or Acsl6 or Meikin or Slc27a2 | -
(reversible) (No1) | 4.6296e-05 prot_Q99PU5 + pmet_MA-R01200_REV => 5-oxo-12(S)-hydroxy-eicosa-(8E,10E,14Z)-trienoyl-CoA + AMP + PPi | cytosol | - | Acsbg1 | -
(arm) | 5-oxo-12(S)-hydroxy-eicosa-(8E,10E,14Z)-trienoyl-CoA + AMP + PPi => pmet_MA-R01200 | cytosol | - | Acsbg1 or Acsbg2 or Acsl1 or Acsl3 or Acsl4 or Acsl5 or Acsl6 or Meikin or Slc27a2 | -
(No1) | 4.6296e-05 prot_Q99PU5 + pmet_MA-R01200 => 6,7-dihydro-5-oxo-12-epi-LTB4 + ATP + CoA | cytosol | - | Acsbg1 | -
(No2) | 4.6296e-05 prot_Q2XU92 + pmet_MA-R01200 => 6,7-dihydro-5-oxo-12-epi-LTB4 + ATP + CoA | cytosol | - | Acsbg2 | -
(No3) | 4.6296e-05 prot_P41216 + pmet_MA-R01200 => 6,7-dihydro-5-oxo-12-epi-LTB4 + ATP + CoA | cytosol | - | Acsl1 | -
(No4) | 4.6296e-05 prot_Q9CZW4 + pmet_MA-R01200 => 6,7-dihydro-5-oxo-12-epi-LTB4 + ATP + CoA | cytosol | - | Acsl3 | -
(No5) | 4.6296e-05 prot_Q9QUJ7 + pmet_MA-R01200 => 6,7-dihydro-5-oxo-12-epi-LTB4 + ATP + CoA | cytosol | - | Acsl4 | -
(No6) | 4.6296e-05 prot_Q8JZR0 + pmet_MA-R01200 => 6,7-dihydro-5-oxo-12-epi-LTB4 + ATP + CoA | cytosol | - | Acsl5 | -
(No7) | 4.6296e-05 prot_Q91WC3 + pmet_MA-R01200 => 6,7-dihydro-5-oxo-12-epi-LTB4 + ATP + CoA | cytosol | - | Acsl6 | -
(No8) | 4.6296e-05 prot_Q5F2C3 + pmet_MA-R01200 => 6,7-dihydro-5-oxo-12-epi-LTB4 + ATP + CoA | cytosol | - | Meikin | -
(No9) | 4.6296e-05 prot_O35488 + pmet_MA-R01200 => 6,7-dihydro-5-oxo-12-epi-LTB4 + ATP + CoA | cytosol | - | Slc27a2 | -
(reversible) (No2) | 4.6296e-05 prot_Q2XU92 + pmet_MA-R01200_REV => 5-oxo-12(S)-hydroxy-eicosa-(8E,10E,14Z)-trienoyl-CoA + AMP + PPi | cytosol | - | Acsbg2 | -
(reversible) (No3) | 4.6296e-05 prot_P41216 + pmet_MA-R01200_REV => 5-oxo-12(S)-hydroxy-eicosa-(8E,10E,14Z)-trienoyl-CoA + AMP + PPi | cytosol | - | Acsl1 | -
(reversible) (No4) | 4.6296e-05 prot_Q9CZW4 + pmet_MA-R01200_REV => 5-oxo-12(S)-hydroxy-eicosa-(8E,10E,14Z)-trienoyl-CoA + AMP + PPi | cytosol | - | Acsl3 | -
(reversible) (No5) | 4.6296e-05 prot_Q9QUJ7 + pmet_MA-R01200_REV => 5-oxo-12(S)-hydroxy-eicosa-(8E,10E,14Z)-trienoyl-CoA + AMP + PPi | cytosol | - | Acsl4 | -
(reversible) (No6) | 4.6296e-05 prot_Q8JZR0 + pmet_MA-R01200_REV => 5-oxo-12(S)-hydroxy-eicosa-(8E,10E,14Z)-trienoyl-CoA + AMP + PPi | cytosol | - | Acsl5 | -
(reversible) (No7) | 4.6296e-05 prot_Q91WC3 + pmet_MA-R01200_REV => 5-oxo-12(S)-hydroxy-eicosa-(8E,10E,14Z)-trienoyl-CoA + AMP + PPi | cytosol | - | Acsl6 | -
(reversible) (No8) | 4.6296e-05 prot_Q5F2C3 + pmet_MA-R01200_REV => 5-oxo-12(S)-hydroxy-eicosa-(8E,10E,14Z)-trienoyl-CoA + AMP + PPi | cytosol | - | Meikin | -